Reactions with no subsystem in Lactobacillus acidophilus DSM 20079 = JCM 1132 = NBRC 13951 = CIP 76.13 (part 2 of 2)
Subsystem of Lactobacillus acidophilus CIP 76.13 (Tjmoutinho/Lactobacillus), a genome-scale metabolic model of Lactobacillus acidophilus DSM 20079 = JCM 1132 = NBRC 13951 = CIP 76.13. It holds 252 reactions and 191 genes.

124. NAD kinase (dTTP), EC 2.7.1.23
   NAD + TTP ⇌ NADP + H+ + dTDP  (cytosol)
   Genes: 1226675_._3_._peg_._932

125. methionyl aminopeptidase
   H2O + gly-pro-L → Glycine + L-Proline  (cytosol)
   Genes: 1226675_._3_._peg_._906 or 1226675_._3_._peg_._1600

126. isotetradecanoyl-phosphatidate cytidylyltransferase, EC 2.7.7.41
   CTP + 1,2-diisotetradecanoyl-sn-glycerol 3-phosphate ⇌ PPi + H+ + CDP-1,2-diisotetradecanoylglycerol  (cytosol)
   Genes: 1226675_._3_._peg_._1535

127. lactate oxidation, EC 1.1.2.3
   L-Lactate + Ubiquinone-8 → Pyruvate + Ubiquinol-8  (cytosol)
   Genes: 1226675_._3_._peg_._1186 or 1226675_._3_._peg_._1774 or 1226675_._3_._peg_._575

128. Biuret amidohydrolase, EC 3.5.1.84
   H2O + H+ + Biuret ⇌ CO2 + NH3 + Urea  (cytosol)
   Genes: 1226675_._3_._peg_._1109 or 1226675_._3_._peg_._384

129. Undecaprenyl-diphospho-N-acetylmuramoyl-(N-acetylglucosamine)-, EC 6.3.1.2
   ATP + NH3 + Undecaprenyl-diphospho-N-acetylmuramoyl-(N-acetylglucosamine)-L-alanyl-D-glutamyl-L-lysyl-D-alanyl-D-alanine → ADP + Phosphate + H+ + Undecaprenyl-diphospho-N-acetylmuramoyl-(N-acetylglucosamine)-L-alanyl-D-glutaminyl-L-lysyl-D-alanyl-D-alanine  (cytosol)
   Genes: 1226675_._3_._peg_._1759

130. guanylate kinase (GMP:dATP)
   H+ + dATP + GMP ⇌ GDP + dADP  (cytosol)
   Genes: 1226675_._3_._peg_._1589

131. rxn03282, EC 1.1.1.1
   NAD + 5beta-Cholestane-3alpha,7alpha,26-triol ⇌ NADH + H+ + 3alpha,7alpha-Dihydroxy-5beta-cholestan-26-al  (cytosol)
   Genes: 1226675_._3_._peg_._1389 or 1226675_._3_._peg_._753

132. Isomaltose 6-alpha-D-glucanohydrolase, EC 3.2.1.10
   H2O + Brachiose → 2 D-Glucose  (cytosol)
   Genes: 1226675_._3_._peg_._220

133. RNA transcription
   → RNA transcription  (cytosol)
   Genes: 1226675_._3_._peg_._1467 and 1226675_._3_._peg_._1530 and 1226675_._3_._peg_._1566 and 1226675_._3_._peg_._321 and 1226675_._3_._peg_._399 and 1226675_._3_._peg_._400 and 1226675_._3_._peg_._589 and 1226675_._3_._peg_._590 and 1226675_._3_._peg_._622

134. CDP-diacylglycerol synthetase (n-C12:0), EC 2.7.7.41
   CTP + 1,2-didodecanoyl-sn-glycerol 3-phosphate ⇌ PPi + H+ + CDP-1,2-didodecanoylglycerol  (cytosol)
   Genes: 1226675_._3_._peg_._1535

135. alpha-D-Hexose 1-phosphate 1,6-phosphomutase, EC 5.4.2.2
   alpha-D-Hexose 1-phosphate ⇌ alpha-D-Hexose 6-phosphate  (cytosol)
   Genes: 1226675_._3_._peg_._217

136. aminopeptidase, EC 3.4.13.18
   H2O + Ala-Leu → L-Alanine + L-Leucine  (cytosol)
   Genes: 1226675_._3_._peg_._906 or 1226675_._3_._peg_._1600

137. isotetradecanoyl-lipoteichoic acid synthesis (n=24), linked, unsubstituted, EC 2.7.8.12
   24 CDPglycerol + Diglucosyl-1,2 diisotetradecanoylglycerol ⇌ 24 CMP + 24 H+ + Isotetradecanoyllipoteichoic acid (n=24), linked, unsubstituted  (cytosol)
   Genes: 1226675_._3_._peg_._811

138. isotetradecanoyl-lipoteichoic acid synthesis (n=24), unlinked, D-alanine substituted
   24 ATP + 24 D-Alanine + Isotetradecanoyllipoteichoic acid (n=24), linked, unsubstituted → 24 PPi + 24 AMP + 48 H+ + Isotetradecanoyllipoteichoic acid (n=24), linked, D-alanine substituted  (cytosol)
   Genes: 1226675_._3_._peg_._267

139. isotetradecanoyl-lipoteichoic acid synthesis (n=24), linked, glucose substituted, EC 2.4.1.52
   24 UDP-glucose + Isotetradecanoyllipoteichoic acid (n=24), linked, unsubstituted ⇌ 24 UDP + Isotetradecanoyllipoteichoic acid (n=24), linked, glucose substituted  (cytosol)
   Genes: 1226675_._3_._peg_._807

140. Secondary_alcohol:NAD+ oxidoreductase, EC 1.1.1.1
   NAD + Secondary alcohol ⇌ NADH + H+ + Ketone  (cytosol)
   Genes: 1226675_._3_._peg_._1389 or 1226675_._3_._peg_._753

141. Protein biosynthesis
   → Protein biosynthesis  (cytosol)
   Genes: (1226675_._3_._peg_._1009 or 1226675_._3_._peg_._609) and 1226675_._3_._peg_._1066 and 1226675_._3_._peg_._1072 and 1226675_._3_._peg_._1095 and 1226675_._3_._peg_._1119 and 1226675_._3_._peg_._1120 and 1226675_._3_._peg_._1210 and 1226675_._3_._peg_._1211 and 1226675_._3_._peg_._1226 and 1226675_._3_._peg_._1437 and 1226675_._3_._peg_._1469 and 1226675_._3_._peg_._1470 and 1226675_._3_._peg_._1476 and 1226675_._3_._peg_._1540 and 1226675_._3_._peg_._1555 and 1226675_._3_._peg_._1558 and 1226675_._3_._peg_._1578 and 1226675_._3_._peg_._1586 and 1226675_._3_._peg_._1601 and 1226675_._3_._peg_._1602 and 1226675_._3_._peg_._1766 and 1226675_._3_._peg_._1776 and 1226675_._3_._peg_._1777 and 1226675_._3_._peg_._1793 and 1226675_._3_._peg_._1794 and 1226675_._3_._peg_._1799 and 1226675_._3_._peg_._1851 and 1226675_._3_._peg_._1868 and 1226675_._3_._peg_._1877 and 1226675_._3_._peg_._322 and 1226675_._3_._peg_._329 and 1226675_._3_._peg_._331 and 1226675_._3_._peg_._333 and 1226675_._3_._peg_._500 and 1226675_._3_._peg_._516 and 1226675_._3_._peg_._520 and 1226675_._3_._peg_._569 and 1226675_._3_._peg_._582 and 1226675_._3_._peg_._586 and 1226675_._3_._peg_._592 and 1226675_._3_._peg_._593 and 1226675_._3_._peg_._595 and 1226675_._3_._peg_._596 and 1226675_._3_._peg_._597 and 1226675_._3_._peg_._598 and 1226675_._3_._peg_._599 and 1226675_._3_._peg_._600 and 1226675_._3_._peg_._601 and 1226675_._3_._peg_._602 and 1226675_._3_._peg_._603 and 1226675_._3_._peg_._604 and 1226675_._3_._peg_._605 and 1226675_._3_._peg_._606 and 1226675_._3_._peg_._607 and 1226675_._3_._peg_._608 and 1226675_._3_._peg_._610 and 1226675_._3_._peg_._611 and 1226675_._3_._peg_._612 and 1226675_._3_._peg_._613 and 1226675_._3_._peg_._614 and 1226675_._3_._peg_._615 and 1226675_._3_._peg_._619 and 1226675_._3_._peg_._620 and 1226675_._3_._peg_._621 and 1226675_._3_._peg_._623 and 1226675_._3_._peg_._628 and 1226675_._3_._peg_._629 and 1226675_._3_._peg_._644 and 1226675_._3_._peg_._645 and 1226675_._3_._peg_._657 and 1226675_._3_._peg_._666 and 1226675_._3_._peg_._713 and 1226675_._3_._peg_._819 and 1226675_._3_._peg_._820 and 1226675_._3_._peg_._821

142. CDP-diacylglycerol synthetase (n-C16:1), EC 2.7.7.41
   CTP + 1,2-dihexadec-9-enoyl-sn-glycerol 3-phosphate ⇌ PPi + H+ + CDP-1,2-dihexadec-9-enoylglycerol  (cytosol)
   Genes: 1226675_._3_._peg_._1535

143. anteisopentadecanoyl-phosphatidate cytidylyltransferase, EC 2.7.7.41
   CTP + 1,2-dianteisopentadecanoyl-sn-glycerol 3-phosphate ⇌ PPi + H+ + CDP-1,2-dianteisopentadecanoylglycerol  (cytosol)
   Genes: 1226675_._3_._peg_._1535

144. Maltodextrin glucosidase (dextrin)
   5 H2O + Dextrin → 6 D-Glucose  (cytosol)
   Genes: 1226675_._3_._peg_._220

145. UDPglucosamine 4-epimerase, EC 5.1.3.16
   UDP-glucosamine ⇌ UDP-galactosamine  (cytosol)
   Genes: 1226675_._3_._peg_._1728

146. Arbutin 6-phosphate glucohydrolase, EC 3.2.1.86
   H2O + Arbutin-6P ⇌ D-glucose-6-phosphate + Quinol  (cytosol)
   Genes: 1226675_._3_._peg_._1006 or 1226675_._3_._peg_._1152 or 1226675_._3_._peg_._1159 or 1226675_._3_._peg_._1163 or 1226675_._3_._peg_._1626 or 1226675_._3_._peg_._1827 or 1226675_._3_._peg_._532 or 1226675_._3_._peg_._68

147. 6-phospho-beta-glucosidase
   H2O + Salicin-6P → D-glucose-6-phosphate + Saligenin  (cytosol)
   Genes: 1226675_._3_._peg_._1006 or 1226675_._3_._peg_._1152 or 1226675_._3_._peg_._1159 or 1226675_._3_._peg_._1163 or 1226675_._3_._peg_._1626 or 1226675_._3_._peg_._1827 or 1226675_._3_._peg_._532 or 1226675_._3_._peg_._68

148. ATP:erythritol 4-phosphotransferase, EC 2.7.1.27
   ATP + Phycite ⇌ ADP + D-Erythritol 4-phosphate  (cytosol)
   Genes: 1226675_._3_._peg_._227

149. rxn04132
   H2O + 5-Hydroxyisourate → CO2 + H+ + (R)-Allantoin  (cytosol)

150. L-Lactate dehydrogenase (menaquinone), EC 1.1.2.3
   L-Lactate + Menaquinone 8 → Pyruvate + Menaquinol 8  (cytosol)
   Genes: 1226675_._3_._peg_._1186 or 1226675_._3_._peg_._1774 or 1226675_._3_._peg_._575

151. anteisopentadecanoyl-lipoteichoic acid synthesis (n=24), linked, unsubstituted, EC 2.7.8.12
   24 CDPglycerol + Diglucosyl-1,2 dianteisopentadecanoylglycerol ⇌ 24 CMP + 24 H+ + Anteisopentadecanoyllipoteichoic acid (n=24), linked, unsubstituted  (cytosol)
   Genes: 1226675_._3_._peg_._811

152. anteisopentadecanoyl-lipoteichoic acid synthesis (n=24), linked, glucose substituted, EC 2.4.1.52
   24 UDP-glucose + Anteisopentadecanoyllipoteichoic acid (n=24), linked, unsubstituted ⇌ 24 UDP + Anteisopentadecanoyllipoteichoic acid (n=24), linked, glucose substituted  (cytosol)
   Genes: 1226675_._3_._peg_._807

153. anteisopentadecanoyl-lipoteichoic acid synthesis (n=24), unlinked, D-alanine substituted
   24 ATP + 24 D-Alanine + Anteisopentadecanoyllipoteichoic acid (n=24), linked, unsubstituted → 24 PPi + 24 AMP + 47 H+ + Anteisopentadecanoyllipoteichoic acid (n=24), linked, D-alanine substituted  (cytosol)
   Genes: 1226675_._3_._peg_._267

154. ATP:protein-L-histidine N(pi)-phosphotransferase, EC 2.7.13.1
   ATP + Protein histidine ⇌ ADP + H+ + Protein N-pros-phosphohistidine  (cytosol)
   Genes: 1226675_._3_._peg_._1019 or 1226675_._3_._peg_._1751 or 1226675_._3_._peg_._221 or 1226675_._3_._peg_._755

155. L-Serine hydro-lyase (adding homocysteine), EC 4.2.1.22
   L-Serine + Selenohomocysteine ⇌ H2O + Selenocystathionine  (cytosol)
   Genes: 1226675_._3_._peg_._1363

156. CDP-diacylglycerol synthetase (n-C18:1), EC 2.7.7.41
   CTP + 1,2-dioctadec-11-enoyl-sn-glycerol 3-phosphate ⇌ PPi + H+ + CDP-1,2-dioctadec-11-enoylglycerol  (cytosol)
   Genes: 1226675_._3_._peg_._1535

157. rxn06750, EC 2.4.99.8
   CMP-N-acetylneuraminate + GM2 ⇌ CMP + H+ + GD2  (cytosol)
   Genes: 1226675_._3_._peg_._1593

158. CDP-diacylglycerol synthetase (n-C16:0), EC 2.7.7.41
   CTP + 1,2-dihexadecanoyl-sn-glycerol 3-phosphate ⇌ PPi + H+ + CDP-1,2-dihexadecanoylglycerol  (cytosol)
   Genes: 1226675_._3_._peg_._1535

159. [Protein]-L-serine epimerase, EC 5.1.1.16
   Protein serine ⇌ [Protein]-D-serine  (cytosol)
   Genes: 1226675_._3_._peg_._721

160. ADP:D-ribose-5-phosphate adenylyltransferase, EC 2.7.7.35
   ADP + ribose-5-phosphate ⇌ Phosphate + ADPribose  (cytosol)
   Genes: 1226675_._3_._peg_._805

161. isopentadecanoyl-lipoteichoic acid synthesis (n=24), linked, unsubstituted, EC 2.7.8.12
   24 CDPglycerol + Diglucosyl-1,2 diisopentadecanoylglycerol ⇌ 24 CMP + 24 H+ + Isopentadecanoyllipoteichoic acid (n=24), linked, unsubstituted  (cytosol)
   Genes: 1226675_._3_._peg_._811

162. isopentadecanoyl-lipoteichoic acid synthesis (n=24), linked, glucose substituted, EC 2.4.1.52
   24 UDP-glucose + Isopentadecanoyllipoteichoic acid (n=24), linked, unsubstituted ⇌ 24 UDP + Isopentadecanoyllipoteichoic acid (n=24), linked, glucose substituted  (cytosol)
   Genes: 1226675_._3_._peg_._807

163. isopentadecanoyl-lipoteichoic acid synthesis (n=24), unlinked, D-alanine substituted
   24 ATP + 24 D-Alanine + Isopentadecanoyllipoteichoic acid (n=24), linked, unsubstituted → 24 PPi + 24 AMP + 48 H+ + Isopentadecanoyllipoteichoic acid (n=24), linked, D-alanine substituted  (cytosol)
   Genes: 1226675_._3_._peg_._267

164. CMP-N-acetylneuraminate:alpha-N-acetylneuraminyl-2,3-beta-D-galactoside alpha-2,8-N-acetylneuraminyltransferase, EC 2.4.99.8
   CMP-N-acetylneuraminate + alpha-N-Acetylneuraminyl-2,3-beta-D-galactosyl-R ⇌ CMP + H+ + alpha-N-Acetylneuraminyl-2,8-alpha-N-acetylneuraminyl-2,3-beta-D- galactosyl-R  (cytosol)
   Genes: 1226675_._3_._peg_._1593

165. Lysolecithin 2,3-acylmutase, EC 5.4.1.1
   3-Lysolecithin ⇌ 2-Lysolecithin  (cytosol)
   Genes: 1226675_._3_._peg_._998

166. isopentadecanoyl-phosphatidate cytidylyltransferase, EC 2.7.7.41
   CTP + 1,2-diisopentadecanoyl-sn-glycerol 3-phosphate ⇌ PPi + H+ + CDP-1,2-diisopentadecanoylglycerol  (cytosol)
   Genes: 1226675_._3_._peg_._1535

167. Dihydrolipoamide:NAD+ oxidoreductase, EC 1.8.1.4
   NAD + Dihydrolipoamide ⇌ NADH + H+ + Lipoamide  (cytosol)
   Genes: 1226675_._3_._peg_._1493

168. 6-phospho-beta-D-glucosyl-(1->4)-D-glucose 6-phosphoglucohydrolase, EC 3.2.1.86
   H2O + cellobiose 6-phoshate → D-Glucose + D-glucose-6-phosphate  (cytosol)
   Genes: (1226675_._3_._peg_._1006 or 1226675_._3_._peg_._1152 or 1226675_._3_._peg_._1159 or 1226675_._3_._peg_._1163 or 1226675_._3_._peg_._1626 or 1226675_._3_._peg_._1827 or 1226675_._3_._peg_._532 or 1226675_._3_._peg_._68) or (1226675_._3_._peg_._1006 or 1226675_._3_._peg_._1152 or 1226675_._3_._peg_._1159 or 1226675_._3_._peg_._1163 or 1226675_._3_._peg_._1626 or 1226675_._3_._peg_._1827 or 1226675_._3_._peg_._532 or 1226675_._3_._peg_._68)

169. myristoyl-lipoteichoic acid synthesis (n=24), linked, unsubstituted, EC 2.7.8.12
   24 CDPglycerol + Diglucosyl-1,2 dimyristoylglycerol ⇌ 24 CMP + 24 H+ + Myristoyllipoteichoic acid (n=24), linked, unsubstituted  (cytosol)
   Genes: 1226675_._3_._peg_._811

170. myristoyl-lipoteichoic acid synthesis (n=24), unlinked, D-alanine substituted
   24 ATP + 24 D-Alanine + Myristoyllipoteichoic acid (n=24), linked, unsubstituted → 24 PPi + 24 AMP + 50 H+ + Myristoyllipoteichoic acid (n=24), linked, D-alanine substituted  (cytosol)
   Genes: 1226675_._3_._peg_._267

171. myristoyl-lipoteichoic acid synthesis (n=24), linked, glucose substituted, EC 2.4.1.52
   24 UDP-glucose + Myristoyllipoteichoic acid (n=24), linked, unsubstituted ⇌ 24 UDP + Myristoyllipoteichoic acid (n=24), linked, glucose substituted  (cytosol)
   Genes: 1226675_._3_._peg_._807

172. Undecaprenyl-diphospho-N-acetylmuramoyl-(N-acetylglucosamine)-, EC 6.3.1.2
   ATP + NH3 + Undecaprenyl-diphospho-N-acetylmuramoyl--N-acetylglucosamine-L-ala-D-glu-meso-2-6-diaminopimeloyl-D-ala-D-ala → ADP + Phosphate + H+ + Undecaprenyl-diphospho-N-acetylmuramoyl-(N-acetylglucosamine)-L-alanyl-D-glutaminyl-meso-2,6-diaminopimeloyl-D-alanyl-D-alanine  (cytosol)
   Genes: 1226675_._3_._peg_._1759

173. CDP-glycerol:poly(glycerophosphate) glycerophosphotransferase, EC 2.7.8.12
   45 CDPglycerol + N-Acetyl-beta-D-mannosaminyl-1,4-N-acetyl-D- glucosaminyldiphosphoundecaprenol ⇌ 45 CMP + 45 H+ + Prenol-45n teichoic acid  (cytosol)
   Genes: 1226675_._3_._peg_._811 and 1226675_._3_._peg_._811

174. Poly(glycerol-phosphate) alpha-glucosyltransferase, EC 2.4.1.52
   45 UDP-glucose + Prenol-45n teichoic acid ⇌ 45 UDP + Prenol-45n teichoic acid-glucose substituted  (cytosol)
   Genes: 1226675_._3_._peg_._807

175. D-alanine-poly(phosphoribitol) ligase, EC 6.1.1.13
   45 ATP + 45 D-Alanine + Prenol-45n teichoic acid → 45 PPi + 45 AMP + 90 H+ + Prenol-45n teichoic acid-alanine substituted  (cytosol)
   Genes: 1226675_._3_._peg_._267 and 1226675_._3_._peg_._269 and 1226675_._3_._peg_._270

176. adenylate kinase (Inorganic triphosphate)
   AMP + Triphosphate ⇌ ADP + PPi  (cytosol)
   Genes: 1226675_._3_._peg_._617

177. rxn04133
   H2O + 5-Hydroxyisourate → CO2 + H+ + Allantoin  (cytosol)

178. palmitoyl-lipoteichoic acid synthesis (n=24), linked, unsubstituted, EC 2.7.8.12
   24 CDPglycerol + Diglucosyl-1,2 dipalmitoylglycerol ⇌ 24 CMP + 24 H+ + Palmitoyllipoteichoic acid (n=24), linked, unsubstituted  (cytosol)
   Genes: 1226675_._3_._peg_._811

179. palmitoyl-lipoteichoic acid synthesis (n=24), linked, glucose substituted, EC 2.4.1.52
   24 UDP-glucose + Palmitoyllipoteichoic acid (n=24), linked, unsubstituted ⇌ 24 UDP + Palmitoyllipoteichoic acid (n=24), linked, glucose substituted  (cytosol)
   Genes: 1226675_._3_._peg_._807

180. palmitoyl-lipoteichoic acid synthesis (n=24), unlinked, D-alanine substituted
   24 ATP + 24 D-Alanine + Palmitoyllipoteichoic acid (n=24), linked, unsubstituted → 24 PPi + 24 AMP + 48 H+ + Palmitoyllipoteichoic acid (n=24), linked, D-alanine substituted  (cytosol)
   Genes: 1226675_._3_._peg_._267

181. hydrogen peroxide reductase (thioredoxin), EC 1.11.1.-
   H2O2 + trdrd → 2 H2O + trdox  (cytosol)
   Genes: Thioredoxin

182. CDP-diacylglycerol synthetase (n-C14:0), EC 2.7.7.41
   CTP + 1,2-ditetradecanoyl-sn-glycerol 3-phosphate ⇌ PPi + H+ + CDP-1,2-ditetradecanoylglycerol  (cytosol)
   Genes: 1226675_._3_._peg_._1535

183. 2-dehydropantoate formaldehyde-lyase (3-methyl-2-oxobutanoate-forming), EC 2.1.2.11, 4.1.2.12
   2-Dehydropantoate ⇌ Formaldehyde + 3-Methyl-2-oxobutanoate  (cytosol)
   Genes: 1226675_._3_._peg_._1807

184. formaldehyde:NAD+ oxidoreductase (mycothiol-formylating), EC 1.2.1.-, 1.2.1.66
   NAD + Formaldehyde + Mycothiol ⇌ NADH + H+ + S-Formylmycothiol  (cytosol)
   Genes: 1226675_._3_._peg_._1135 or 1226675_._3_._peg_._1136

185. 2-octaprenyl-6-methoxyphenol hydroxylase
   O2 + 2-Octaprenyl-6-methoxyphenol → H2O + 2-Octaprenyl-6-methoxy-1,4-benzoquinone  (cytosol)

186. Adenosine 3',5'-bisphosphate 3'-phosphohydrolase, EC 3.1.3.7
   H2O + Adenosine 3-5-bisphosphate → Phosphate + AMP  (cytosol)

187. Lysophospholipase L2 (2-acylglycerophosphoglycerol, n-C18:0), EC 3.1.1.5
   H+ + ocdca + Glycerophosphoglycerol → H2O + 2-Acyl-sn-glycero-3-phosphoglycerol octadecanoyl  (cytosol)

188. Phospholipase A1 (phosphatidylglycerol, n-C18:0) (periplasm), EC 3.1.1.32
   H+ + ocdca + 2-Acyl-sn-glycero-3-phosphoglycerol octadecanoyl → H2O + Phosphatidylglycerol dioctadecanoyl  (cytosol)

189. stearoyl-cardiolipin synthase
   2 Phosphatidylglycerol dioctadecanoyl → Glycerol + Stearoylcardiolipin (B. subtilis)  (cytosol)

190. 2-octaprenylphenol hydroxylase
   O2 + 2 2-Octaprenylphenol → 2 2-Octaprenyl-6-hydroxyphenol  (cytosol)

191. trans-hexaprenyltranstransferase, EC 2.5.1.-, 2.5.1.30
   Isopentenyldiphosphate + all-trans-Hexaprenyl diphosphate → PPi + H+ + all-trans-Heptaprenyl diphosphate  (cytosol)

192. rxn12008, EC 2.5.1.-
   Isopentenyldiphosphate + all-trans-Heptaprenyl diphosphate → PPi + H+ + Farnesylfarnesylgeraniol  (cytosol)

193. TECA4S
   H2O + 30 UDP-glucose + 30 UDP-N-acetyl-D-galactosamine → 30 UDP + 30 H+ + 30 UMP + tcam  (cytosol)

194. Lysophospholipase L2 (2-acylglycerophosphoethanolamine, n-C18:0), EC 3.1.1.5
   H+ + Glycerophosphoethanolamine + ocdca → H2O + 2-Acyl-sn-glycero-3-phosphoethanolamine (n-C18:0)  (cytosol)

195. Phospholipase A1 (phosphatidylethanolamine, n-C18:0) (periplasm), EC 3.1.1.32
   H+ + ocdca + 2-Acyl-sn-glycero-3-phosphoethanolamine (n-C18:0) → H2O + phosphatidylethanolamine dioctadecanoyl  (cytosol)

196. S-adenosylmethione:2-demthylmenaquinone methyltransferase (menaquinone 7)
   S-Adenosyl-homocysteine + H+ + Menaquinone 7 → S-Adenosyl-L-methionine + 2dmmq7  (cytosol)

197. 1,4-dihydroxy-2-naphthoate octaprenyltransferase
   NADH + CO2 + PPi + H+ + 2dmmq7 → NAD + 1-4-Dihydroxy-2-naphthoate + all-trans-Heptaprenyl diphosphate  (cytosol)

198. glycogen synthase (ADPGlc), EC 2.4.1.21
   ADPglucose + glycogen(n-1) ⇌ ADP + Glycogen  (cytosol)
   Genes: 1226675_._3_._peg_._966

199. 1,4-alpha-glucan-branching enzyme
   Phosphate + Glycogen ⇌ Glucose-1-phosphate + glycogen(n-1)  (cytosol)
   Genes: 1226675_._3_._peg_._967

200. 4-methyl-hexanoyl-ACP:malonyl-[acyl-carrier-protein] C-acyltransferase (decarboxylating), EC 2.3.1.0
   Malonyl-acyl-carrierprotein- + 4-methyl-hexanoyl-ACP → CO2 + ACP + 6-methyl-3-oxo-octanoyl-ACP  (cytosol)

201. Fatty acid biosynthesis (n-C18:0)
   8 H2O + 16 NADP + 7 CO2 + 7 ACP + Octadecanoyl-ACP → 16 NADPH + 15 H+ + Acetoacetyl-ACP + 7 Malonyl-acyl-carrierprotein-  (cytosol)

202. 13-methyl-tetra-decanoyl-ACP:malonyl-[acyl-carrier-protein] C-acyltransferase (decarboxylating), EC 2.3.1.0
   Malonyl-acyl-carrierprotein- + 13-methyl-tetra-decanoyl-ACP → CO2 + ACP + 15-methyl-3-oxo-hexa-decanoyl-ACP  (cytosol)

203. 2-methylbutanoyl-CoA:[acyl-carrier-protein] transferase, EC 2.3.1.0
   2-Methylbutyryl-CoA + ACP → CoA + H+ + 2-methylbutyryl-ACP  (cytosol)

204. 4-methyl-3-oxo-hexanoyl-ACP:malonyl-[acyl-carrier-protein] C-acyltransferase (decarboxylating), EC 2.3.1.0
   Malonyl-acyl-carrierprotein- + 2-methylbutyryl-ACP → CO2 + ACP + 4-methyl-3-oxo-hexanoyl-ACP  (cytosol)

205. 3-methylbutanoyl-CoA:[acyl-carrier-protein] transferase, EC 2.3.1.0
   Isovaleryl-CoA + ACP → CoA + H+ + isovaleryl-ACP  (cytosol)

206. 3-methylbutanoyl-ACP:malonyl-[acyl-carrier-protein] C-acyltransferase (decarboxylating), EC 2.3.1.0
   Malonyl-acyl-carrierprotein- + isovaleryl-ACP → CO2 + ACP + 5-methyl-3-oxo-hexanoyl-ACP  (cytosol)

207. 5-methyl-3-oxo-hexanoyl-ACP:NADP+ oxidoreductase, EC 1.1.1.0
   NADPH + H+ + 5-methyl-3-oxo-hexanoyl-ACP → NADP + 5-methyl-3-hydroxy-hexanoyl-ACP  (cytosol)

208. 5-methyl-3-hydroxy-hexanoyl-ACP hydro-lyase, EC 4.2.1.0
   5-methyl-3-hydroxy-hexanoyl-ACP → H2O + 5-methyl-trans-hex-2-enoyl-ACP  (cytosol)

209. 5-methyl-trans-hex-2-enoyl-ACP:NAD+ oxidoreductase (A-specific), EC 1.3.1.0
   NADH + H+ + 5-methyl-trans-hex-2-enoyl-ACP → NAD + 5-methyl-hexanoyl-ACP  (cytosol)

210. 5-methyl-hexanoyl-ACP:malonyl-[acyl-carrier-protein] C-acyltransferase (decarboxylating), EC 2.3.1.0
   Malonyl-acyl-carrierprotein- + 5-methyl-hexanoyl-ACP → CO2 + ACP + 7-methyl-3-oxo-octanoyl-ACP  (cytosol)

211. 7-methyl-3-oxo-octanoyl-ACP:NADP+ oxidoreductase, EC 1.1.1.0
   NADPH + H+ + 7-methyl-3-oxo-octanoyl-ACP → NADP + 7-methyl-3-hydroxy-octanoyl-ACP  (cytosol)

212. 7-methyl-3-hydroxy-octanoyl-ACP hydro-lyase, EC 4.2.1.0
   7-methyl-3-hydroxy-octanoyl-ACP → H2O + 7-methyl-trans-oct-2-enoyl-ACP  (cytosol)

213. 7-methyl-trans-oct-2-enoyl-ACP:NAD+ oxidoreductase (A-specific), EC 1.3.1.0
   NADH + H+ + 7-methyl-trans-oct-2-enoyl-ACP → NAD + 7-methyl-octanoyl-ACP  (cytosol)

214. 7-methyl-octanoyl-ACP:malonyl-[acyl-carrier-protein] C-acyltransferase (decarboxylating), EC 2.3.1.0
   Malonyl-acyl-carrierprotein- + 7-methyl-octanoyl-ACP → CO2 + ACP + 9-methyl-3-oxo-decanoyl-ACP  (cytosol)

215. 9-methyl-3-oxo-decanoyl-ACP:NADP+ oxidoreductase, EC 1.1.1.0
   NADPH + H+ + 9-methyl-3-oxo-decanoyl-ACP → NADP + 9-methyl-3-hydroxy-decanoyl-ACP  (cytosol)

216. 9-methyl-3-hydroxy-decanoyl-ACP hydro-lyase, EC 4.2.1.0
   9-methyl-3-hydroxy-decanoyl-ACP → H2O + 9-methyl-trans-dec-2-enoyl-ACP  (cytosol)

217. 9-methyl-trans-dec-2-enoyl-ACP:NAD+ oxidoreductase (A-specific), EC 1.3.1.0
   NADH + H+ + 9-methyl-trans-dec-2-enoyl-ACP → NAD + 9-methyl-decanoyl-ACP  (cytosol)

218. 9-methyl-decanoyl-ACP:malonyl-[acyl-carrier-protein] C-acyltransferase (decarboxylating), EC 2.3.1.0
   Malonyl-acyl-carrierprotein- + 9-methyl-decanoyl-ACP → CO2 + ACP + 11-methyl-3-oxo-dodecanoyl-ACP  (cytosol)

219. 11-methyl-3-oxo-dodecanoyl-ACP:NADP+ oxidoreductase, EC 1.1.1.0
   NADPH + H+ + 11-methyl-3-oxo-dodecanoyl-ACP → NADP + 11-methyl-3-hydroxy-dodecanoyl-ACP  (cytosol)

220. 11-methyl-3-hydroxy-dodecanoyl-ACP hydro-lyase, EC 4.2.1.0
   11-methyl-3-hydroxy-dodecanoyl-ACP → H2O + 11-methyl-trans-dodec-2-enoyl-ACP  (cytosol)

221. 11-methyl-trans-dodec-2-enoyl-ACP:NADP+ oxidoreductase (A-specific), EC 1.3.1.0
   NADPH + H+ + 11-methyl-trans-dodec-2-enoyl-ACP → NADP + 11-methyl-dodecanoyl-ACP  (cytosol)

222. 11-methyl-dodecanoyl-ACP:malonyl-[acyl-carrier-protein] C-acyltransferase (decarboxylating), EC 2.3.1.0
   Malonyl-acyl-carrierprotein- + 11-methyl-dodecanoyl-ACP → CO2 + ACP + 13-methyl-3-oxo-tetra-decanoyl-ACP  (cytosol)

223. 13-methyl-3-oxo-tetra-decanoyl-ACP:NADP+ oxidoreductase, EC 1.1.1.0
   NADPH + H+ + 13-methyl-3-oxo-tetra-decanoyl-ACP → NADP + 13-methyl-3-hydroxy-tetra-decanoyl-ACP  (cytosol)

224. 13-methyl-3-hydroxy-tetra-decanoyl-ACP hydro-lyase, EC 4.2.1.0
   13-methyl-3-hydroxy-tetra-decanoyl-ACP → H2O + 13-methyl-trans-tetra-dec-2-enoyl-ACP  (cytosol)

225. 13-methyl-trans-tetra-dec-2-enoyl-ACP:NADP+ oxidoreductase (A-specific), EC 1.3.1.0
   NADPH + H+ + 13-methyl-trans-tetra-dec-2-enoyl-ACP → NADP + 13-methyl-tetra-decanoyl-ACP  (cytosol)

226. 4-methyl-3-oxo-hexanoyl-ACP:NADP+ oxidoreductase, EC 1.1.1.0
   NADPH + H+ + 4-methyl-3-oxo-hexanoyl-ACP → NADP + 4-methyl-3-hydroxy-hexanoyl-ACP  (cytosol)

227. 4-methyl-3-hydroxy-hexanoyl-ACP hydro-lyase, EC 4.2.1.0
   4-methyl-3-hydroxy-hexanoyl-ACP → H2O + 4-methyl-trans-hex-2-enoyl-ACP  (cytosol)

228. 4-methyl-trans-hex-2-enoyl-ACP:NAD+ oxidoreductase (A-specific), EC 1.3.1.0
   NADH + H+ + 4-methyl-trans-hex-2-enoyl-ACP → NAD + 4-methyl-hexanoyl-ACP  (cytosol)

229. 15-methyl-3-oxo-hexa-decanoyl-ACP:NADP+ oxidoreductase, EC 1.1.1.0
   NADPH + H+ + 15-methyl-3-oxo-hexa-decanoyl-ACP → NADP + 15-methyl-3-hydroxy-hexa-decanoyl-ACP  (cytosol)

230. 15-methyl-3-hydroxy-hexa-decanoyl-ACP hydro-lyase, EC 4.2.1.0
   15-methyl-3-hydroxy-hexa-decanoyl-ACP → H2O + 15-methyl-trans-hexa-dec-2-enoyl-ACP  (cytosol)

231. 15-methyl-trans-hexa-dec-2-enoyl-ACP:NADP+ oxidoreductase (A-specific), EC 1.3.1.0
   NADPH + H+ + 15-methyl-trans-hexa-dec-2-enoyl-ACP → NADP + 15-methyl-hexa-decanoyl-ACP  (cytosol)

232. 15-methyl-hexa-decanoyl-ACP:[acyl-carrier-protein] transferase, EC 2.3.1.0
   CoA + 2 H+ + 15-methyl-hexa-decanoyl-ACP → fa11coa + ACP  (cytosol)

233. 6-methyl-octanoyl-ACP:malonyl-[acyl-carrier-protein] C-acyltransferase (decarboxylating), EC 2.3.1.0
   Malonyl-acyl-carrierprotein- + 6-methyl-octanoyl-ACP → CO2 + ACP + 8-methyl-3-oxo-decanoyl-ACP  (cytosol)

234. 8-methyl-3-oxo-decanoyl-ACP:NADP+ oxidoreductase, EC 1.1.1.0
   NADPH + H+ + 8-methyl-3-oxo-decanoyl-ACP → NADP + 8-methyl-3-hydroxy-decanoyl-ACP  (cytosol)

235. 8-methyl-3-hydroxy-decanoyl-ACP hydro-lyase, EC 4.2.1.0
   8-methyl-3-hydroxy-decanoyl-ACP → H2O + 8-methyl-trans-dec-2-enoyl-ACP  (cytosol)

236. 8-methyl-trans-dec-2-enoyl-ACP:NADP+ oxidoreductase (A-specific), EC 1.3.1.0
   NADPH + H+ + 8-methyl-trans-dec-2-enoyl-ACP → NADP + 8-methyl-decanoyl-ACP  (cytosol)

237. 8-methyl-decanoyl-ACP:malonyl-[acyl-carrier-protein] C-acyltransferase (decarboxylating), EC 2.3.1.0
   Malonyl-acyl-carrierprotein- + 8-methyl-decanoyl-ACP → CO2 + ACP + 10-methyl-3-oxo-dodecanoyl-ACP  (cytosol)

238. 10-methyl-3-oxo-dodecanoyl-ACP:NADP+ oxidoreductase, EC 1.1.1.0
   NADPH + H+ + 10-methyl-3-oxo-dodecanoyl-ACP → NADP + 10-methyl-3-hydroxy-dodecanoyl-ACP  (cytosol)

239. 10-methyl-3-hydroxy-dodecanoyl-ACP hydro-lyase, EC 4.2.1.0
   10-methyl-3-hydroxy-dodecanoyl-ACP → H2O + 10-methyl-trans-dodec-2-enoyl-ACP  (cytosol)

240. 10-methyl-trans-dodec-2-enoyl-ACP:NADP+ oxidoreductase (A-specific), EC 1.3.1.0
   NADPH + H+ + 10-methyl-trans-dodec-2-enoyl-ACP → NADP + 10-methyl-dodecanoyl-ACP  (cytosol)

241. 10-methyl-dodecanoyl-ACP:malonyl-[acyl-carrier-protein] C-acyltransferase (decarboxylating), EC 2.3.1.0
   Malonyl-acyl-carrierprotein- + 10-methyl-dodecanoyl-ACP → CO2 + ACP + 12-methyl-3-oxo-tetra-decanoyl-ACP  (cytosol)

242. 12-methyl-3-oxo-tetra-decanoyl-ACP:NADP+ oxidoreductase, EC 1.1.1.0
   NADPH + H+ + 12-methyl-3-oxo-tetra-decanoyl-ACP → NADP + 12-methyl-3-hydroxy-tetra-decanoyl-ACP  (cytosol)

243. 12-methyl-3-hydroxy-tetra-decanoyl-ACP hydro-lyase, EC 4.2.1.0
   12-methyl-3-hydroxy-tetra-decanoyl-ACP → H2O + 12-methyl-trans-tetra-dec-2-enoyl-ACP  (cytosol)

244. 12-methyl-trans-tetra-dec-2-enoyl-ACP:NADP+ oxidoreductase (A-specific), EC 1.3.1.0
   NADPH + H+ + 12-methyl-trans-tetra-dec-2-enoyl-ACP → NADP + 12-methyl-tetra-decanoyl-ACP  (cytosol)

245. 12-methyl-tetra-decanoyl-ACP:malonyl-[acyl-carrier-protein] C-acyltransferase (decarboxylating), EC 2.3.1.0
   Malonyl-acyl-carrierprotein- + 12-methyl-tetra-decanoyl-ACP → CO2 + ACP + 14-methyl-3-oxo-hexa-decanoyl-ACP  (cytosol)

246. 14-methyl-3-oxo-hexa-decanoyl-ACP:NADP+ oxidoreductase, EC 1.1.1.0
   NADPH + H+ + 14-methyl-3-oxo-hexa-decanoyl-ACP → NADP + 14-methyl-3-hydroxy-hexa-decanoyl-ACP  (cytosol)

247. 14-methyl-3-hydroxy-hexa-decanoyl-ACP hydro-lyase, EC 4.2.1.0
   14-methyl-3-hydroxy-hexa-decanoyl-ACP → H2O + 14-methyl-trans-hexa-dec-2-enoyl-ACP  (cytosol)

248. 14-methyl-trans-hexa-dec-2-enoyl-ACP:NADP+ oxidoreductase (A-specific), EC 1.3.1.0
   NADPH + H+ + 14-methyl-trans-hexa-dec-2-enoyl-ACP → NADP + 14-methyl-hexa-decanoyl-ACP  (cytosol)

249. 14-methyl-hexa-decanoyl-ACP:[acyl-carrier-protein] transferase, EC 2.3.1.0
   CoA + 2 H+ + 14-methyl-hexa-decanoyl-ACP → fa12coa + ACP  (cytosol)

250. 6-methyl-3-oxo-octanoyl-ACP:NADP+ oxidoreductase, EC 1.1.1.0
   NADPH + H+ + 6-methyl-3-oxo-octanoyl-ACP → NADP + 6-methyl-3-hydroxy-octanoyl-ACP  (cytosol)

251. 6-methyl-3-hydroxy-octanoyl-ACP hydro-lyase, EC 4.2.1.0
   6-methyl-3-hydroxy-octanoyl-ACP → H2O + 6-methyl-trans-oct-2-enoyl-ACP  (cytosol)

252. 6-methyl-trans-oct-2-enoyl-ACP:NADP+ oxidoreductase (A-specific), EC 1.3.1.0
   NADPH + H+ + 6-methyl-trans-oct-2-enoyl-ACP → NADP + 6-methyl-octanoyl-ACP  (cytosol)